# Carbon metabolism - Streptomyces sp. RPA4-2
KEGG pathway srpz01200
Organism: Streptomyces sp. RPA4-2 (Prokaryotes > Bacteria > Actinomycetota > Streptomyces)
Projected from a reference pathway through KEGG orthologs, so not all of it need apply to this organism.
Class: Pathway map

[Pentose phosphate pathway (Pentose phosphate cycle) (module M00004, complete in this genome)]
Step 1: beta-D-Glucose 6-phosphate => D-Glucono-1,5-lactone 6-phosphate. beta-D-Glucose 6-phosphate + NADP+ <=> D-Glucono-1,5-lactone 6-phosphate + NADPH + H+ (R02736, EC 1.1.1.363, 1.1.1.49). Catalysed by glucose-6-phosphate 1-dehydrogenase: zwf (HEP85_10770), zwf (HEP85_32715). Alternatively: beta-D-Glucose 6-phosphate + NAD+ <=> D-Glucono-1,5-lactone 6-phosphate + NADH + H+ (R10907, EC 1.1.1.363). Catalysed by glucose-6-phosphate 1-dehydrogenase: zwf.
Step 2: D-Glucono-1,5-lactone 6-phosphate => 6-Phospho-D-gluconate. D-Glucono-1,5-lactone 6-phosphate + H2O <=> 6-Phospho-D-gluconate (R02035, EC 3.1.1.31). Catalysed by 6-phosphogluconolactonase: pgl (HEP85_10780); 6-phosphogluconolactonase: HEP85_35290.
Step 3: 6-Phospho-D-gluconate => D-Ribulose 5-phosphate. 6-Phospho-D-gluconate + NADP+ <=> D-Ribulose 5-phosphate + CO2 + NADPH + H+ (R01528, EC 1.1.1.44). Catalysed by 6-phosphogluconate dehydrogenase: gnd (HEP85_20925), gnd (HEP85_32700), gndA (HEP85_33880). Alternatively: 6-Phospho-D-gluconate + NAD+ <=> D-Ribulose 5-phosphate + CO2 + NADH + H+ (R10221, EC 1.1.1.343). Catalysed by 6-phosphogluconate dehydrogenase: gnd, gndA.
Step 4: D-Ribulose 5-phosphate <=> D-Xylulose 5-phosphate (R01529, EC 5.1.3.1). Catalysed by ribulose-phosphate 3-epimerase: rpe (HEP85_08080).
Step 5: From the product of step 3: D-Ribulose 5-phosphate <=> D-Ribose 5-phosphate. D-Ribose 5-phosphate <=> D-Ribulose 5-phosphate (R01056, EC 5.3.1.6). Catalysed by ribose 5-phosphate isomerase B: HEP85_14525, HEP85_33685.
Step 6: D-Ribose 5-phosphate + D-Xylulose 5-phosphate <=> Sedoheptulose 7-phosphate + D-Glyceraldehyde 3-phosphate. Sedoheptulose 7-phosphate + D-Glyceraldehyde 3-phosphate <=> D-Ribose 5-phosphate + D-Xylulose 5-phosphate (R01641, EC 2.2.1.1). Catalysed by transketolase: tkt (HEP85_02670), tkt (HEP85_10760), tkt (HEP85_32725), HEP85_33530.
Step 7: Sedoheptulose 7-phosphate + D-Glyceraldehyde 3-phosphate <=> D-Erythrose 4-phosphate + D-Fructose 6-phosphate (R08575, EC 2.2.1.2). Catalysed by transaldolase: tal (HEP85_10765), tal (HEP85_32720).
Step 8: D-Erythrose 4-phosphate + D-Xylulose 5-phosphate <=> D-Fructose 6-phosphate + D-Glyceraldehyde 3-phosphate. D-Fructose 6-phosphate + D-Glyceraldehyde 3-phosphate <=> D-Erythrose 4-phosphate + D-Xylulose 5-phosphate (R01067, EC 2.2.1.1). Catalysed by transketolase: tkt, HEP85_33530.
Step 9: D-Fructose 6-phosphate <=> alpha-D-Glucose 6-phosphate. alpha-D-Glucose 6-phosphate <=> D-Fructose 6-phosphate (R13199, EC 5.3.1.9). Catalysed by glucose-6-phosphate isomerase: pgi (HEP85_10785), pgi (HEP85_32705).
Step 10: alpha-D-Glucose 6-phosphate <=> beta-D-Glucose 6-phosphate (R02739, EC 5.3.1.9). Catalysed by glucose-6-phosphate isomerase: pgi.

[Glycolysis (Embden-Meyerhof pathway), glucose => pyruvate (module M00001, complete in this genome)]
Step 1: alpha-D-Glucose => alpha-D-Glucose 6-phosphate. ATP + alpha-D-Glucose <=> ADP + alpha-D-Glucose 6-phosphate (R01786, EC 2.7.1.2). Catalysed by glucokinase: HEP85_05790, HEP85_11905, HEP85_18700, HEP85_31305, HEP85_41155. Alternatively: Polyphosphate + alpha-D-Glucose <=> Polyphosphate + alpha-D-Glucose 6-phosphate (R02189, EC 2.7.1.63). Catalysed by polyphosphate glucokinase: ppgK (HEP85_25860).
Step 2: alpha-D-Glucose 6-phosphate <=> D-Fructose 6-phosphate. Reaction R13199 (pgi), as in step 9 of module M00004.
Step 3: D-Fructose 6-phosphate => D-Fructose 1,6-bisphosphate. ATP + D-Fructose 6-phosphate <=> ADP + D-Fructose 1,6-bisphosphate (R00756, EC 2.7.1.11). Catalysed by ATP-dependent phosphofructokinase / diphosphate-dependent phosphofructokinase: HEP85_06880, HEP85_11870, HEP85_27635.
Step 4: D-Fructose 1,6-bisphosphate <=> Glycerone phosphate + D-Glyceraldehyde 3-phosphate (R01068, EC 4.1.2.13). Catalysed by fructose-bisphosphate aldolase, class II: HEP85_05600, fbaA (HEP85_22040).
Step 5: Glycerone phosphate <=> D-Glyceraldehyde 3-phosphate. D-Glyceraldehyde 3-phosphate <=> Glycerone phosphate (R01015, EC 5.3.1.1). Catalysed by triosephosphate isomerase (TIM): tpiA (HEP85_10805).
Step 6: D-Glyceraldehyde 3-phosphate <=> 3-Phospho-D-glyceroyl phosphate. D-Glyceraldehyde 3-phosphate + Orthophosphate + NAD+ <=> 3-Phospho-D-glyceroyl phosphate + NADH + H+ (R01061, EC 1.2.1.12). Catalysed by glyceraldehyde 3-phosphate dehydrogenase (phosphorylating): gap (HEP85_01760), HEP85_07355, gap (HEP85_10815).
Step 7: 3-Phospho-D-glyceroyl phosphate <=> 3-Phospho-D-glycerate. ATP + 3-Phospho-D-glycerate <=> ADP + 3-Phospho-D-glyceroyl phosphate (R01512, EC 2.7.2.3). Catalysed by phosphoglycerate kinase: pgk (HEP85_10810).
Step 8: 3-Phospho-D-glycerate <=> 2-Phospho-D-glycerate. 2-Phospho-D-glycerate <=> 3-Phospho-D-glycerate (R01518, EC 5.4.2.11). Catalysed by 2,3-bisphosphoglycerate-dependent phosphoglycerate mutase: HEP85_19035.
Step 9: 2-Phospho-D-glycerate <=> Phosphoenolpyruvate. 2-Phospho-D-glycerate <=> Phosphoenolpyruvate + H2O (R00658, EC 4.2.1.11). Catalysed by enolase 1/2/3: eno (HEP85_17140).
Step 10: Phosphoenolpyruvate => Pyruvate. ATP + Pyruvate <=> ADP + Phosphoenolpyruvate (R00200, EC 2.7.1.40). Catalysed by pyruvate kinase: pyk (HEP85_11250), pyk (HEP85_27620).

[Citrate cycle (TCA cycle, Krebs cycle) (module M00009, complete in this genome)]
Step 1: Acetyl-CoA + Oxaloacetate <=> Citrate. Citrate + CoA <=> Acetyl-CoA + H2O + Oxaloacetate (R00351, EC 2.3.3.1). Catalysed by citrate synthase: HEP85_15240, HEP85_18360, HEP85_29665, HEP85_29670, HEP85_43360.
Step 2: Citrate => Isocitrate. Citrate <=> cis-Aconitate + H2O (R01325, EC 4.2.1.3). Catalysed by aconitate hydratase A / 2-methylisocitrate dehydratase: acnA (HEP85_30060). Then: Isocitrate <=> cis-Aconitate + H2O (R01900, EC 4.2.1.3). Catalysed by aconitate hydratase A / 2-methylisocitrate dehydratase: acnA. Alternatively: Citrate <=> Isocitrate (R01324, EC 4.2.1.3). Catalysed by aconitate hydratase A / 2-methylisocitrate dehydratase: acnA.
Step 3: Isocitrate => 2-Oxoglutarate. Isocitrate + NADP+ <=> Oxalosuccinate + NADPH + H+ (R01899, EC 1.1.1.42). Catalysed by isocitrate dehydrogenase: HEP85_33740. Then: Oxalosuccinate <=> 2-Oxoglutarate + CO2 (R00268, EC 1.1.1.42). Catalysed by isocitrate dehydrogenase: HEP85_33740. Alternatively: Isocitrate + NADP+ <=> 2-Oxoglutarate + CO2 + NADPH + H+ (R00267, EC 1.1.1.42). Catalysed by isocitrate dehydrogenase: HEP85_33740.
Step 4: 2-Oxoglutarate + Enzyme N6-(lipoyl)lysine => [Dihydrolipoyllysine-residue succinyltransferase] S-succinyldihydrolipoyllysine. 2-Oxoglutarate + Thiamin diphosphate <=> 3-Carboxy-1-hydroxypropyl-ThPP + CO2 (R00621, EC 1.2.4.2). Catalysed by multifunctional 2-oxoglutarate metabolism enzyme: HEP85_26910. Then: 3-Carboxy-1-hydroxypropyl-ThPP + Enzyme N6-(lipoyl)lysine <=> [Dihydrolipoyllysine-residue succinyltransferase] S-succinyldihydrolipoyllysine + Thiamin diphosphate (R03316, EC 1.2.4.2). Catalysed by multifunctional 2-oxoglutarate metabolism enzyme: HEP85_26910. Alternatively: 2-Oxoglutarate + Enzyme N6-(lipoyl)lysine <=> [Dihydrolipoyllysine-residue succinyltransferase] S-succinyldihydrolipoyllysine + CO2 (R01700, EC 1.2.4.2). Catalysed by multifunctional 2-oxoglutarate metabolism enzyme: HEP85_26910.
Step 5: [Dihydrolipoyllysine-residue succinyltransferase] S-succinyldihydrolipoyllysine => Succinyl-CoA + Enzyme N6-(dihydrolipoyl)lysine. Succinyl-CoA + Enzyme N6-(dihydrolipoyl)lysine <=> CoA + [Dihydrolipoyllysine-residue succinyltransferase] S-succinyldihydrolipoyllysine (R02570, EC 2.3.1.61). Catalysed by 2-oxoglutarate dehydrogenase E2 component (dihydrolipoamide succinyltransferase): HEP85_37095; multifunctional 2-oxoglutarate metabolism enzyme: HEP85_26910.
Step 6: Enzyme N6-(dihydrolipoyl)lysine => Enzyme N6-(lipoyl)lysine. Enzyme N6-(dihydrolipoyl)lysine + NAD+ <=> Enzyme N6-(lipoyl)lysine + NADH + H+ (R07618, EC 1.8.1.4). Catalysed by dihydrolipoyl dehydrogenase: lpdA (HEP85_12150), lpdA (HEP85_35075).
Alternative to steps 4-5: 2-Oxoglutarate <=> Succinyl-CoA. 2 Reduced ferredoxin + Succinyl-CoA + CO2 + 2 H+ <=> 2 Oxidized ferredoxin + 2-Oxoglutarate + CoA (R01197, EC 1.2.7.11, 1.2.7.3). Catalysed by 2-oxoglutarate/2-oxoacid ferredoxin oxidoreductase subunit alpha: HEP85_23630; 2-oxoglutarate/2-oxoacid ferredoxin oxidoreductase subunit beta: HEP85_23625.
Step 7: Succinyl-CoA <=> Succinate. ATP + Succinate + CoA <=> ADP + Orthophosphate + Succinyl-CoA (R00405, EC 6.2.1.5). Catalysed by succinyl-CoA synthetase alpha subunit: sucD (HEP85_24510), sucD (HEP85_32330); succinyl-CoA synthetase beta subunit: sucC (HEP85_24505), sucC (HEP85_32325).
Step 8: Succinate <=> Fumarate. Quinone + Succinate <=> Hydroquinone + Fumarate (R02164, EC 1.3.5.1). Catalysed by succinate dehydrogenase flavoprotein subunit: HEP85_06000, sdhA (HEP85_24775), HEP85_25940, HEP85_34165, HEP85_37305; succinate dehydrogenase iron-sulfur subunit: HEP85_24770, HEP85_25935, HEP85_34170; succinate dehydrogenase cytochrome b subunit: sdhC (HEP85_24785), HEP85_34160; succinate dehydrogenase membrane anchor subunit: HEP85_24780.
Step 9: Fumarate <=> (S)-Malate. (S)-Malate <=> Fumarate + H2O (R01082, EC 4.2.1.2). Catalysed by fumarate hydratase, class I: HEP85_25815; fumarate hydratase, class II: HEP85_25795, fumC (HEP85_34460).
Step 10: (S)-Malate <=> Oxaloacetate. (S)-Malate + NAD+ <=> Oxaloacetate + NADH + H+ (R00342, EC 1.1.1.37). Catalysed by malate dehydrogenase: HEP85_24565.

[Glyoxylate cycle (module M00012, complete in this genome)]
Step 1: Acetyl-CoA + Oxaloacetate <=> Citrate. Reaction R00351 (HEP85_15240, HEP85_18360, HEP85_29665, HEP85_29670, HEP85_43360), as in step 1 of module M00009.
Step 2: Citrate => cis-Aconitate. Reaction R01325 (acnA), as in step 2 of module M00009.
Step 3: cis-Aconitate => Isocitrate. Reaction R01900 (acnA), as in step 2 of module M00009.
Step 4: Isocitrate => Glyoxylate. Isocitrate <=> Succinate + Glyoxylate (R00479, EC 4.1.3.1). Catalysed by isocitrate/methylisocitrate lyase: aceA (HEP85_43250).
Step 5: Acetyl-CoA + Glyoxylate <=> (S)-Malate. (S)-Malate + CoA <=> Acetyl-CoA + H2O + Glyoxylate (R00472, EC 2.3.3.9). Catalysed by malate synthase: aceB (HEP85_31205), aceB (HEP85_43245).
Step 6: (S)-Malate <=> Oxaloacetate. Reaction R00342 (HEP85_24565), as in step 10 of module M00009.

[Glycine cleavage system (module M00621, complete in this genome)]
Step 1: Glycine + Lipoylprotein <=> [Protein]-S8-aminomethyldihydrolipoyllysine + CO2 (R03425, EC 1.4.4.2). Catalysed by glycine cleavage system P protein (glycine dehydrogenase): gcvP (HEP85_07550).
Step 2: [Protein]-S8-aminomethyldihydrolipoyllysine + Tetrahydrofolate <=> Dihydrolipoylprotein + 5,10-Methylenetetrahydrofolate + Ammonia (R04125, EC 2.1.2.10). Catalysed by glycine cleavage system T protein (aminomethyltransferase): gcvT (HEP85_27895).
Step 3: Dihydrolipoylprotein => Lipoylprotein. Dihydrolipoylprotein + NAD+ <=> Lipoylprotein + NADH + H+ (R03815, EC 1.8.1.4). Catalysed by dihydrolipoyl dehydrogenase: lpdA.
Step 4: From the substrate of step 2: Glycine + Tetrahydrofolate => Ammonia + 5,10-Methylenetetrahydrofolate. Glycine + Tetrahydrofolate + NAD+ <=> 5,10-Methylenetetrahydrofolate + Ammonia + CO2 + NADH + H+ (R01221, EC 1.4.1.27). Catalysed by glycine cleavage system P protein (glycine dehydrogenase): gcvP; dihydrolipoyl dehydrogenase: lpdA; glycine cleavage system T protein (aminomethyltransferase): gcvT; glycine cleavage system H protein: gcvH (HEP85_27890), gcvH (HEP85_42795).

[Serine biosynthesis, glycerate-3P => serine (module M00020, complete in this genome)]
Step 1: 3-Phospho-D-glycerate => 3-Phosphonooxypyruvate. 3-Phospho-D-glycerate + NAD+ <=> 3-Phosphonooxypyruvate + NADH + H+ (R01513, EC 1.1.1.95). Catalysed by D-3-phosphoglycerate dehydrogenase / 2-oxoglutarate reductase: serA (HEP85_28105).
Step 2: 3-Phosphonooxypyruvate => O-Phospho-L-serine. O-Phospho-L-serine + 2-Oxoglutarate <=> 3-Phosphonooxypyruvate + L-Glutamate (R04173, EC 2.6.1.52). Catalysed by phosphoserine aminotransferase: serC (HEP85_18455).
Step 3: O-Phospho-L-serine => L-Serine. O-Phospho-L-serine + H2O <=> L-Serine + Orthophosphate (R00582, EC 3.1.3.3). Catalysed by phosphoserine phosphatase: serB (HEP85_09990), HEP85_20720.

[Propanoyl-CoA metabolism, propanoyl-CoA => succinyl-CoA (module M00741, complete in this genome)]
Step 1: Propanoyl-CoA => (S)-Methylmalonyl-CoA. ATP + Propanoyl-CoA + HCO3- <=> ADP + Orthophosphate + (S)-Methylmalonyl-CoA (R01859, EC 6.4.1.3). Catalysed by acetyl-CoA/propionyl-CoA/long-chain acyl-CoA carboxylase, biotin carboxylase, biotin carboxyl carrier protein: HEP85_21115, HEP85_25145; propionyl-CoA/long-chain acyl-CoA carboxylase carboxyl transferase subunit: HEP85_25170; acyl-CoA carboxylase epsilon subunit: HEP85_25165.
Step 2: (S)-Methylmalonyl-CoA => (R)-Methylmalonyl-CoA. (R)-Methylmalonyl-CoA <=> (S)-Methylmalonyl-CoA (R02765, EC 5.1.99.1). Catalysed by methylmalonyl-CoA/ethylmalonyl-CoA epimerase: mce (HEP85_27520).
Step 3: (R)-Methylmalonyl-CoA <=> Succinyl-CoA (R00833, EC 5.4.99.2). Catalysed by methylmalonyl-CoA mutase: HEP85_03415, scpA (HEP85_03420); methylmalonyl-CoA mutase, N-terminal domain: HEP85_24860.

[Phosphate acetyltransferase-acetate kinase pathway, acetyl-CoA => acetate (module M00579, complete in this genome)]
Step 1: Acetyl-CoA <=> Acetyl phosphate. Acetyl-CoA + Orthophosphate <=> CoA + Acetyl phosphate (R00230, EC 2.3.1.8). Catalysed by phosphate acetyltransferase: pta (HEP85_27630).
Step 2: Acetyl phosphate <=> Acetate. ATP + Acetate <=> ADP + Acetyl phosphate (R00315, EC 2.7.2.1). Catalysed by acetate kinase: HEP85_27625.

[Reductive pentose phosphate cycle (Calvin cycle) (module M00165, partly present)]
Step 1: CO2 + D-Ribulose 1,5-bisphosphate => 3-Phospho-D-glycerate. Reaction R00024. No gene is listed for this step.
Step 2: 3-Phospho-D-glycerate <=> 3-Phospho-D-glyceroyl phosphate. Reaction R01512 (pgk), as in step 7 of module M00001.
Step 3: 3-Phospho-D-glyceroyl phosphate <=> D-Glyceraldehyde 3-phosphate. Reaction R01061 (gap, HEP85_07355), as in step 6 of module M00001.
Step 4: D-Glyceraldehyde 3-phosphate <=> Glycerone phosphate. Reaction R01015 (tpiA), as in step 5 of module M00001.
Step 5: D-Glyceraldehyde 3-phosphate + Glycerone phosphate <=> D-Fructose 1,6-bisphosphate. Reaction R01068 (HEP85_05600, fbaA), as in step 4 of module M00001.
Step 6: D-Fructose 1,6-bisphosphate => D-Fructose 6-phosphate. D-Fructose 1,6-bisphosphate + H2O <=> D-Fructose 6-phosphate + Orthophosphate (R00762, EC 3.1.3.11). Catalysed by fructose-1,6-bisphosphatase II: glpX (HEP85_25830).
Step 7: D-Fructose 6-phosphate + D-Glyceraldehyde 3-phosphate <=> D-Erythrose 4-phosphate + D-Xylulose 5-phosphate. Reaction R01067 (tkt, HEP85_33530), as in step 8 of module M00004.
Step 8: D-Erythrose 4-phosphate + Glycerone phosphate => Sedoheptulose 1,7-bisphosphate. Sedoheptulose 1,7-bisphosphate <=> Glycerone phosphate + D-Erythrose 4-phosphate (R01829, EC 4.1.2.13). Catalysed by fructose-bisphosphate aldolase, class II: HEP85_05600, fbaA.
Step 9: From the product of step 7: D-Erythrose 4-phosphate + D-Fructose 6-phosphate <=> Sedoheptulose 7-phosphate + D-Glyceraldehyde 3-phosphate. Reaction R08575 (tal), as in step 7 of module M00004.
Step 10: From the product of step 8: Sedoheptulose 1,7-bisphosphate => Sedoheptulose 7-phosphate. Reaction R01845. No gene is listed for this step.
Step 11: Sedoheptulose 7-phosphate + D-Glyceraldehyde 3-phosphate <=> D-Ribose 5-phosphate + D-Xylulose 5-phosphate. Reaction R01641 (tkt, HEP85_33530), as in step 6 of module M00004.
Step 12: D-Ribose 5-phosphate <=> D-Ribulose 5-phosphate. Reaction R01056 (HEP85_14525, HEP85_33685), as in step 5 of module M00004.
Step 13: From the product of step 11: D-Xylulose 5-phosphate <=> D-Ribulose 5-phosphate. Reaction R01529 (rpe), as in step 4 of module M00004.
Step 14: D-Ribulose 5-phosphate => D-Ribulose 1,5-bisphosphate. Reaction R01523. No gene is listed for this step.

[Reductive citrate cycle (Arnon-Buchanan cycle) (module M00173, partly present)]
Step 1: Acetyl-CoA <=> Pyruvate. 2 Reduced ferredoxin + Acetyl-CoA + CO2 + 2 H+ <=> 2 Oxidized ferredoxin + Pyruvate + CoA (R01196, EC 1.2.7.11). Catalysed by 2-oxoglutarate/2-oxoacid ferredoxin oxidoreductase subunit alpha: HEP85_23630; 2-oxoglutarate/2-oxoacid ferredoxin oxidoreductase subunit beta: HEP85_23625.
Step 2: Pyruvate => Phosphoenolpyruvate. ATP + Pyruvate + Orthophosphate <=> AMP + Phosphoenolpyruvate + Diphosphate (R00206, EC 2.7.9.1). Catalysed by pyruvate, orthophosphate dikinase: ppdK (HEP85_13730).
Step 3: Phosphoenolpyruvate => Oxaloacetate. Orthophosphate + Oxaloacetate <=> H2O + Phosphoenolpyruvate + CO2 (R00345, EC 4.1.1.31). Catalysed by phosphoenolpyruvate carboxylase: ppc (HEP85_17315).
Alternative to steps 2-3: Pyruvate => Oxaloacetate. ATP + Pyruvate + HCO3- <=> ADP + Orthophosphate + Oxaloacetate (R00344, EC 6.4.1.1). Catalysed by pyruvate carboxylase: HEP85_06265.
Step 4: Oxaloacetate <=> (S)-Malate. Reaction R00342 (HEP85_24565), as in step 10 of module M00009.
Step 5: (S)-Malate <=> Fumarate. Reaction R01082 (HEP85_25815, HEP85_25795, fumC), as in step 9 of module M00009.
Step 6: Fumarate <=> Succinate. Reaction R02164 (HEP85_06000, sdhA, HEP85_25940, HEP85_34165, HEP85_37305, HEP85_24770, HEP85_25935, HEP85_34170, sdhC, HEP85_34160, HEP85_24780), as in step 8 of module M00009.
Step 7: Succinate <=> Succinyl-CoA. Reaction R00405 (sucD, sucC), as in step 7 of module M00009.
Step 8: Succinyl-CoA <=> 2-Oxoglutarate. Reaction R01197 (HEP85_23630, HEP85_23625), as in the alternative to steps 4-5 of module M00009.
Step 9: 2-Oxoglutarate <=> Isocitrate. Reaction R00267 (HEP85_33740), as in step 3 of module M00009.
Step 10: Isocitrate => cis-Aconitate. Reaction R01900 (acnA), as in step 2 of module M00009.
Step 11: cis-Aconitate => Citrate. Reaction R01325 (acnA), as in step 2 of module M00009.
Step 12: Citrate => (3S)-Citryl-CoA. Reaction R01322. No gene is listed for this step.
Step 13: (3S)-Citryl-CoA => Oxaloacetate + Acetyl-CoA. Reaction R00354. No gene is listed for this step.

[Semi-phosphorylative Entner-Doudoroff pathway, gluconate => glycerate-3P (module M00308, partly present)]
Step 1: D-Gluconic acid => 2-Dehydro-3-deoxy-D-gluconate. Reaction R01538. No gene is listed for this step.
Step 2: 2-Dehydro-3-deoxy-D-gluconate => 2-Dehydro-3-deoxy-6-phospho-D-gluconate. ATP + 2-Dehydro-3-deoxy-D-gluconate <=> ADP + 2-Dehydro-3-deoxy-6-phospho-D-gluconate (R01541, EC 2.7.1.45). Catalysed by 2-dehydro-3-deoxygluconokinase: HEP85_25530, HEP85_34780.
Step 3: 2-Dehydro-3-deoxy-6-phospho-D-gluconate <=> D-Glyceraldehyde 3-phosphate + Pyruvate (R05605, EC 4.1.2.14). Catalysed by 2-dehydro-3-deoxyphosphogluconate aldolase / (4S)-4-hydroxy-2-oxoglutarate aldolase: eda (HEP85_12770), HEP85_34770.
Step 4: D-Glyceraldehyde 3-phosphate <=> 3-Phospho-D-glyceroyl phosphate. Reaction R01061 (gap, HEP85_07355), as in step 6 of module M00001.
Step 5: 3-Phospho-D-glyceroyl phosphate <=> 3-Phospho-D-glycerate. Reaction R01512 (pgk), as in step 7 of module M00001.

[Further reactions]
Acetyl-CoA => Malonyl-CoA. ATP + Acetyl-CoA + HCO3- <=> ADP + Orthophosphate + Malonyl-CoA (R00742, EC 6.4.1.2). Catalysed by acetyl-CoA/propionyl-CoA/long-chain acyl-CoA carboxylase, biotin carboxylase, biotin carboxyl carrier protein: HEP85_21115, HEP85_25145.
3-Hydroxypropionyl-CoA => Propenoyl-CoA. 3-Hydroxypropionyl-CoA <=> Propenoyl-CoA + H2O (R03045, EC 4.2.1.17). Catalysed by 3-hydroxyacyl-CoA dehydrogenase / enoyl-CoA hydratase / 3-hydroxybutyryl-CoA epimerase: HEP85_33230.
Crotonoyl-CoA <=> (S)-3-Hydroxybutanoyl-CoA. (S)-3-Hydroxybutanoyl-CoA <=> Crotonoyl-CoA + H2O (R03026, EC 4.2.1.17). Catalysed by 3-hydroxyacyl-CoA dehydrogenase / enoyl-CoA hydratase / 3-hydroxybutyryl-CoA epimerase: HEP85_33230.
(S)-3-Hydroxybutanoyl-CoA <=> Acetoacetyl-CoA. (S)-3-Hydroxybutanoyl-CoA + NAD+ <=> Acetoacetyl-CoA + NADH + H+ (R01975, EC 1.1.1.35). Catalysed by 3-hydroxyacyl-CoA dehydrogenase / enoyl-CoA hydratase / 3-hydroxybutyryl-CoA epimerase: HEP85_33230.
Acetoacetyl-CoA <=> Acetyl-CoA. 2 Acetyl-CoA <=> CoA + Acetoacetyl-CoA (R00238, EC 2.3.1.9). Catalysed by acetyl-CoA C-acetyltransferase: HEP85_04455, HEP85_17070, HEP85_27525, HEP85_33225.
(2S)-Ethylmalonyl-CoA <=> (2R)-Ethylmalonyl-CoA (R09979, EC 5.1.99.1). Catalysed by methylmalonyl-CoA/ethylmalonyl-CoA epimerase: mce.
(2R)-Ethylmalonyl-CoA <=> (2S)-Methylsuccinyl-CoA (R09292, EC 5.4.99.63). Catalysed by ethylmalonyl-CoA mutase: HEP85_31810.
Hydrogen peroxide => Oxygen. 2 Hydrogen peroxide <=> Oxygen + 2 H2O (R00009, EC 1.11.1.6). Catalysed by catalase: HEP85_25780, HEP85_26540, HEP85_31060.
Glycine => L-Serine. 5,10-Methylenetetrahydrofolate + Glycine + H2O <=> Tetrahydrofolate + L-Serine (R00945, EC 2.1.2.1). Catalysed by glycine hydroxymethyltransferase: HEP85_24645, glyA (HEP85_27375), glyA (HEP85_27885), glyA (HEP85_44275).
(S)-Malate <=> Pyruvate. (S)-Malate + NAD+ <=> Pyruvate + CO2 + NADH + H+ (R00214, EC 1.1.1.38). Catalysed by malate dehydrogenase (oxaloacetate-decarboxylating): HEP85_16305, HEP85_26875, HEP85_34465.
Acetate => Acetyl-CoA. ATP + Acetate + CoA <=> AMP + Diphosphate + Acetyl-CoA (R00235, EC 6.2.1.1). Catalysed by acetyl-CoA synthetase: HEP85_31030.
10-Formyltetrahydrofolate => 5,10-Methenyltetrahydrofolate. 5,10-Methenyltetrahydrofolate + H2O <=> 10-Formyltetrahydrofolate + H+ (R01655, EC 3.5.4.9). Catalysed by methylenetetrahydrofolate dehydrogenase (NADP+) / methenyltetrahydrofolate cyclohydrolase: HEP85_24545, HEP85_37240.
5,10-Methenyltetrahydrofolate => 5,10-Methylenetetrahydrofolate. 5,10-Methylenetetrahydrofolate + NADP+ <=> 5,10-Methenyltetrahydrofolate + NADPH (R01220, EC 1.5.1.5). Catalysed by methylenetetrahydrofolate dehydrogenase (NADP+) / methenyltetrahydrofolate cyclohydrolase: HEP85_24545, HEP85_37240.
5,10-Methylenetetrahydrofolate => 5-Methyltetrahydrofolate. 5-Methyltetrahydrofolate + NAD+ <=> 5,10-Methylenetetrahydrofolate + NADH + H+ (R07168, EC 1.5.1.54). Catalysed by methylenetetrahydrofolate reductase (NADH): metF (HEP85_11795), HEP85_37285.
3-Oxopropanoate => Acetyl-CoA. 3-Oxopropanoate + CoA + NAD+ <=> Acetyl-CoA + CO2 + NADH + H+ (R00705, EC 1.2.1.18, 1.2.1.27). Catalysed by malonate-semialdehyde dehydrogenase (acetylating) / methylmalonate-semialdehyde dehydrogenase: HEP85_03570, mmsA (HEP85_15180).
3-Oxopropanoate => Acetyl-CoA. 3-Oxopropanoate + CoA + NADP+ <=> Acetyl-CoA + CO2 + NADPH + H+ (R00706, EC 1.2.1.18). Catalysed by malonate-semialdehyde dehydrogenase (acetylating) / methylmalonate-semialdehyde dehydrogenase: HEP85_03570, mmsA.
O-Acetyl-L-serine + Hydrogen sulfide => L-Cysteine. O-Acetyl-L-serine + Hydrogen sulfide <=> L-Cysteine + Acetate (R00897, EC 2.5.1.47). Catalysed by cysteine synthase: HEP85_05540.
D-Ribose 5-phosphate <=> 5-Phospho-alpha-D-ribose 1-diphosphate. ATP + D-Ribose 5-phosphate <=> AMP + 5-Phospho-alpha-D-ribose 1-diphosphate (R01049, EC 2.7.6.1). Catalysed by ribose-phosphate pyrophosphokinase: HEP85_17295, HEP85_35600.
2-Oxoglutarate <=> L-Glutamate. L-Glutamate + NADP+ + H2O <=> 2-Oxoglutarate + Ammonia + NADPH + H+ (R00248, EC 1.4.1.3). Catalysed by glutamate dehydrogenase (NAD(P)+): HEP85_33450.
(Z)-But-2-ene-1,2,3-tricarboxylate <=> (2S,3R)-3-Hydroxybutane-1,2,3-tricarboxylate. (2S,3R)-3-Hydroxybutane-1,2,3-tricarboxylate <=> (Z)-But-2-ene-1,2,3-tricarboxylate + H2O (R04425, EC 4.2.1.99). Catalysed by aconitate hydratase A / 2-methylisocitrate dehydratase: acnA.
Pyruvate => Acetyl-CoA. Pyruvate + CoA + NAD+ <=> Acetyl-CoA + CO2 + NADH + H+ (R00209, EC 1.2.1.104). Catalysed by pyruvate dehydrogenase E1 component: aceE (HEP85_12165), aceE (HEP85_13325), aceE (HEP85_37100); dihydrolipoyl dehydrogenase: lpdA; pyruvate dehydrogenase E2 component (dihydrolipoyllysine-residue acetyltransferase): HEP85_37225.
Crotonoyl-CoA => Butanoyl-CoA. Butanoyl-CoA + NADP+ <=> Crotonoyl-CoA + NADPH + H+ (R09738, EC 1.3.1.86). Catalysed by crotonyl-CoA reductase: ccrA (HEP85_31815).
(S)-3-Hydroxybutanoyl-CoA <=> Acetoacetyl-CoA. (S)-3-Hydroxybutanoyl-CoA + NADP+ <=> Acetoacetyl-CoA + NADPH + H+ (R01976, EC 1.1.1.157). Catalysed by 3-hydroxybutyryl-CoA dehydrogenase: HEP85_03290, HEP85_08710, HEP85_21335, HEP85_27445, HEP85_31825.
2-Oxoglutarate => Succinyl-CoA. 2-Oxoglutarate + CoA + NAD+ <=> Succinyl-CoA + CO2 + NADH + H+ (R08549, EC 1.2.1.105). Catalysed by dihydrolipoyl dehydrogenase: lpdA; 2-oxoglutarate dehydrogenase E2 component (dihydrolipoamide succinyltransferase): HEP85_37095; multifunctional 2-oxoglutarate metabolism enzyme: HEP85_26910.
alpha-D-Glucose 6-phosphate <=> beta-D-Fructose 6-phosphate (R02740, EC 5.3.1.9). Catalysed by glucose-6-phosphate isomerase: pgi.
L-Serine => Ammonia + Pyruvate. L-Serine <=> Pyruvate + Ammonia (R00220, EC 4.3.1.17, 4.3.1.19). Catalysed by L-serine dehydratase: HEP85_27880; threonine dehydratase: ilvA (HEP85_25380).
Ammonia => Carbamoyl phosphate. ATP + Ammonia + HCO3- <=> ADP + Carbamoyl phosphate + H2O (R00150, EC 2.7.2.2). Catalysed by carbamate kinase: HEP85_06110, HEP85_38015.
Formate => CO2. Formate + NAD+ <=> H+ + CO2 + NADH (R00519, EC 1.17.1.9). Catalysed by formate dehydrogenase: HEP85_21775; formate dehydrogenase major subunit: fdh (HEP85_02360); formate dehydrogenase iron-sulfur subunit: HEP85_02365; formate dehydrogenase subunit gamma: HEP85_09255.
D-Gluconic acid => 6-Phospho-D-gluconate. ATP + D-Gluconic acid <=> ADP + 6-Phospho-D-gluconate (R01737, EC 2.7.1.12). Catalysed by gluconokinase: HEP85_09235, HEP85_32430.
Formaldehyde => Formate. Formaldehyde + NAD+ + H2O <=> Formate + NADH + H+ (R00604, EC 1.2.1.46). Catalysed by glutathione-independent formaldehyde dehydrogenase: fdhA (HEP85_10955), HEP85_36945, HEP85_42970.
Formaldehyde => Formate. S-(Hydroxymethyl)glutathione + NAD+ <=> S-Formylglutathione + NADH + H+ (R06983, EC 1.1.1.284). Catalysed by S-(hydroxymethyl)glutathione dehydrogenase / alcohol dehydrogenase: HEP85_09395, HEP85_12800.
Links beta-D-Glucose and D-Glucono-1,5-lactone. beta-D-Glucose + NAD+ <=> D-Glucono-1,5-lactone + NADH + H+ (R01520, EC 1.1.1.47). Catalysed by glucose 1-dehydrogenase: HEP85_32425.
Links beta-D-Glucose and D-Glucono-1,5-lactone. beta-D-Glucose + NADP+ <=> D-Glucono-1,5-lactone + NADPH + H+ (R01521, EC 1.1.1.47). Catalysed by glucose 1-dehydrogenase: HEP85_32425.

[Modules complete in this genome]
Serine biosynthesis, glycerate-3P => serine (M00020)
Citrate cycle, first carbon oxidation, oxaloacetate => 2-oxoglutarate (M00010)
Citrate cycle, second carbon oxidation, 2-oxoglutarate => oxaloacetate (M00011)
Glyoxylate cycle (M00012)
Glycolysis, core module involving three-carbon compounds (M00002)
Pentose phosphate pathway (Pentose phosphate cycle) (M00004)
PRPP biosynthesis, ribose-5P => PRPP (M00005)
Pentose phosphate pathway, oxidative phase, glucose-6P => ribulose-5P (M00006)
Glycolysis (Embden-Meyerhof pathway), glucose => pyruvate (M00001)
Pentose phosphate pathway, non-oxidative phase, fructose-6P => ribose-5P (M00007)
Citrate cycle (TCA cycle, Krebs cycle) (M00009)
Propanoyl-CoA metabolism, propanoyl-CoA => succinyl-CoA (M00741)
Glycine cleavage system (M00621)
Phosphate acetyltransferase-acetate kinase pathway, acetyl-CoA => acetate (M00579)
CAM (Crassulacean acid metabolism), dark (M00168)
Pyruvate oxidation, pyruvate => acetyl-CoA (M00307)
